bin21.mdl (vicru93/Community-scale-metabolic-modelling-in-AD): Thiamine metabolism
Organism: an organism or community that the file does not name
9 reactions and 12 genes.
The model file names no subsystems; reactions are grouped by the subsystem or pathway that their identifiers have in BiGG, VMH, KEGG or MetaCyc, so a group may be only a fragment of its pathway.

- ATP + Toxopyrimidine → ADP + H+ + 4-Amino-5-phosphomethyl-2-methylpyrimidine in the cytosol. ATP:4-amino-5-hydroxymethyl-2-methylpyrimidine 5-phosphotransferase (EC 2.7.1.49), encoded by bin21.fa_assembly.RAST.CDS.1656_mRNA and bin21.fa_assembly.RAST.CDS.1656.
- ATP + H+ + 4-Amino-5-phosphomethyl-2-methylpyrimidine → ADP + 4-Amino-2-methyl-5-diphosphomethylpyrimidine in the cytosol. ATP:4-amino-2-methyl-5-phosphomethylpyrimidine phosphotransferase (EC 2.7.4.7), encoded by bin21.fa_assembly.RAST.CDS.1656_mRNA and bin21.fa_assembly.RAST.CDS.1656.
- 4-Methyl-5--2-phosphoethyl-thiazole + 4-Amino-2-methyl-5-diphosphomethylpyrimidine → PPi + Thiamine phosphate in the cytosol. 2-methyl-4-amino-5-hydroxymethylpyrimidine-diphosphate:4-methyl-5-(2-phosphoethyl)-thiazole 2-methyl-4-aminopyridine-5-methenyltransferase (EC 2.5.1.3), encoded by bin21.fa_assembly.RAST.CDS.1653 and bin21.fa_assembly.RAST.CDS.1653_mRNA.
- ATP + H+ + Thiamine phosphate → ADP + TPP in the cytosol. ATP:thiamin-phosphate phosphotransferase (EC 2.7.4.16), encoded by bin21.fa_assembly.RAST.CDS.991_mRNA and bin21.fa_assembly.RAST.CDS.991.
- 2 H+ + 4-Amino-2-methyl-5-diphosphomethylpyrimidine + 2-(2-Carboxy-4-methylthiazol-5-yl)ethyl phosphate → CO2 + PPi + Thiamine phosphate in the cytosol. thiamine-phosphate diphosphorylase (EC 2.5.1.3), encoded by bin21.fa_assembly.RAST.CDS.1653 and bin21.fa_assembly.RAST.CDS.1653_mRNA.
- Pyruvate + H+ + Glyceraldehyde3-phosphate → CO2 + 1-deoxy-D-xylulose5-phosphate in the cytosol. 1-Deoxy-D-xylulose-5-phosphate pyruvate-lyase (carboxylating) (EC 2.2.1.7), encoded by bin21.fa_assembly.RAST.CDS.457_mRNA and bin21.fa_assembly.RAST.CDS.457.
- (2R,5Z)-4-methyl-5-[2-(phosphonatooxy)ethylidene]-2,5-dihydro-1,3-thiazole-2-carboxylate → 2-(2-Carboxy-4-methylthiazol-5-yl)ethyl phosphate in the cytosol. 2-(2-carboxy-4-methylthiazol-5-yl)ethyl phosphate isomerase (EC 5.3.99.10), encoded by bin21.fa_assembly.RAST.CDS.1654_mRNA and bin21.fa_assembly.RAST.CDS.1654.
- S-Adenosyl-L-methionine + AIR → Formate + L-Methionine + H+ + CO + 4-Amino-5-phosphomethyl-2-methylpyrimidine + 5'-Deoxyadenosine in the cytosol. thiC (gene name) (EC 4.1.99.17), encoded by bin21.fa_assembly.RAST.CDS.1651_mRNA and bin21.fa_assembly.RAST.CDS.1651.
- ATP + Thiamin → ADP + H+ + Thiamine phosphate in the cytosol. ATP:thiamine phosphotransferase (EC 2.7.1.89), no gene assigned.